Lactobacillus aviarius strain UMNLAv97 (Tjmoutinho/Lactobacillus): Exchange and demand reactions
Organism: Ligilactobacillus aviarius
88 reactions.

Boundary reactions, extracellular, both ways: Pb; Glycine; H+; Salicin; Cd2+; GLUM; D-Fructose; Glycerol-3-phosphate; H2O; Cu2+; L-Arabinose; D-Mannitol; NH3; L-Arginine; Ornithine; Maltose; Glycerol; Phosphate; Zn2+; Sucrose; Dulcose; D-Serine; L-Glutamate; GABA; L-Serine; Xylose; N-Acetyl-D-glucosamine; Ursin; XAN; Allantoin; Riboflavin; Sorbitol; D-Alanine; Galactose; Cytosine; Mg; D-Mannose; Thiamin; L-Lysine; fe3; Na+; Mn2+; Co2+; Hg2+; D-Glucose; TRHL; D-Ribose; HYXN; BIOT; O2; Uracil; K+; CELB; Carnitine; gamma-butyrobetaine; CO2; ala-L-glu-L; L-Tryptophan; Oxidized glutathione; L-Valine; Ca2+; Putrescine; Cl-; CoA; Gly-Leu; Dephospho-CoA; Lanosterol; S-Adenosyl-L-methionine; Spermidine; dGTP; L-Glutamine; Heme; ocdca; Sulfate; NADP; Ala-Gln; L-Histidine; L-Isoleucine; Folate; L-Proline; meso-2,6-Diaminopimelate; L-Asparagine; L-Tyrosine; Cobinamide; Gly-Met; Menaquinone 7; L-Phenylalanine.

Boundary reactions, cytosol, both ways: Biomass.